One subsystem of Rectum.out.p_ctg.gfa.seq.fa.len.circular.fa.058 (ParkinsonLab/ChickenGIT_modeling), a genome-scale metabolic model of an organism or community that the file does not name: 11 reactions and 8 genes.

1. Phosphoenolpyruvate:UDP-N-acetyl-D-glucosamine 1-carboxyvinyl-transferase, EC 2.5.1.7
   Phosphoenolpyruvate + UDP-N-acetylglucosamine => Phosphate + UDP-N-acetylglucosamine enolpyruvate  (cytosol)
   Genes: Rectum_out_p_ctg_gfa_seq_fa_len_circular_1685880_1684630

2. UDP-N-acetylmuramate:NADP+ oxidoreductase, EC 1.3.1.98, 1.1.1.158
   H+ + NADH + UDP-N-acetylglucosamine enolpyruvate => NAD + UDP-MurNAc  (cytosol)
   Genes: Rectum_out_p_ctg_gfa_seq_fa_len_circular_1268161_1267295

3. UDP-N-acetylmuramate:L-alanine ligase (ADP-forming), EC 6.3.2.8
   ATP + L-Alanine + UDP-MurNAc => Phosphate + H+ + ADP + UDP-N-acetylmuramoyl-L-alanine  (cytosol)
   Genes: Rectum_out_p_ctg_gfa_seq_fa_len_circular_1145067_1146434

4. UDP-N-acetylmuramoyl-L-alanine:D-glutamate ligase(ADP-forming), EC 6.3.2.9
   ATP + D-Glutamate + UDP-N-acetylmuramoyl-L-alanine => Phosphate + H+ + ADP + UDP-N-acetylmuramoyl-L-alanyl-D-glutamate  (cytosol)
   Genes: Rectum_out_p_ctg_gfa_seq_fa_len_circular_663651_665021

5. UDP-N-acetylmuramoyl-L-alanyl-D-glutamate:(L)-meso-2,6-diaminoheptanedioate gamma-ligase (ADP-forming), EC 6.3.2.13
   ATP + UDP-N-acetylmuramoyl-L-alanyl-D-glutamate + meso-2,6-Diaminopimelate => Phosphate + H+ + ADP + UDP-N-acetylmuramoyl-L-alanyl-D-gamma-glutamyl-meso-2-6-diaminopimelate  (cytosol)
   Genes: Rectum_out_p_ctg_gfa_seq_fa_len_circular_167930_169396

6. UDP-N-acetylmuramoyl-L-alanyl-D-glutamyl-meso-2,6-diaminoheptanedioate:D-alanyl-D-alanine ligase(ADP-forming), EC 6.3.2.10
   ATP + Ala-Ala + UDP-N-acetylmuramoyl-L-alanyl-D-gamma-glutamyl-meso-2-6-diaminopimelate => Phosphate + H+ + ADP + UDP-N-acetylmuramoyl-L-alanyl-D-glutamyl-6-carboxy-L-lysyl-D-alanyl- D-alanine  (cytosol)
   Genes: Rectum_out_p_ctg_gfa_seq_fa_len_circular_16763_18076

7. UDP-N-acetylmuramate:NADP+ oxidoreductase, EC 1.3.1.98, 1.1.1.158
   H+ + NADPH + UDP-N-acetylglucosamine enolpyruvate => NADP + UDP-MurNAc  (cytosol)
   Genes: Rectum_out_p_ctg_gfa_seq_fa_len_circular_1268161_1267295

8. D-AlanineD-Alanine ligase (ADP-forming), EC 6.3.2.4
   ATP + 2 D-Alanine => Phosphate + H+ + ADP + Ala-Ala  (cytosol)
   Genes: Rectum_out_p_ctg_gfa_seq_fa_len_circular_18099_19208

9. UDP-N-acetylmuramoyl-L-alanyl-D-glutamyl-L-lysine:alanyl-D-alanine ligase (ADP-forming), EC 6.3.2.10
   ATP + Ala-Ala + UDP-N-acetylmuramoyl-L-alanyl-D-glutamyl-L-lysine => Phosphate + H+ + ADP + UDP-N-acetylmuramoyl-L-alanyl-D-glutamyl-L-lysyl-D-alanyl-D-alanine  (cytosol)
   Genes: Rectum_out_p_ctg_gfa_seq_fa_len_circular_16763_18076

10. UDP-N-acetyl-D-glucosamine:undecaprenyl-diphospho-N-acetylmuramoyl-L-alanyl-gamma-D-glutamyl-meso-2,6-diaminopimeloyl-D-alanyl-D-alanine 4-beta-N-acetylglucosaminlytransferase, EC 2.4.1.227
   UDP-N-acetylglucosamine + Undecaprenyl-diphospho-N-acetylmuramoyl-L-alanyl-D-glutamyl-meso-2-6-diaminopimeloyl-D-alanyl-D-alanine <=> UDP + Undecaprenyl-diphospho-N-acetylmuramoyl--N-acetylglucosamine-L-ala-D-glu-meso-2-6-diaminopimeloyl-D-ala-D-ala  (cytosol)
   Genes: Rectum_out_p_ctg_gfa_seq_fa_len_circular_171658_172770

11. UDP-N-acetyl-D-glucosamine:N-acetyl-alpha-D-muramyl(oyl-L-Ala-gamma-D-Glu-L-Lys-D-Ala-D-Ala)-diphosphoundecaprenol 4-beta-N-acetylglucosaminlytransferase, EC 2.4.1.227
   UDP-N-acetylglucosamine + MurAc(oyl-L-Ala-D-gamma-Glu-L-Lys-D-Ala-D-Ala)-diphospho- undecaprenol <=> UDP + Undecaprenyl-diphospho-N-acetylmuramoyl-(N-acetylglucosamine)-L-alanyl-gamma-D-glutamyl-L-lysyl-D-alanyl-D-alanine  (cytosol)
   Genes: Rectum_out_p_ctg_gfa_seq_fa_len_circular_171658_172770

Subsystem: PEPTIDOGLYCANSYN-PWY2